SRR9220007.asm1 (Gibbons-Lab/2021_microbiome_course_data): Transport, solvent extrusion
Organism: an organism or community that the file does not name
3 reactions and 2 genes.
The model file names no subsystems; reactions are grouped by the subsystem or pathway that their identifiers have in BiGG, VMH, KEGG or MetaCyc, so a group may be only a fragment of its pathway.

1. Chloramphenicol extrusion via ABC system (CMtexabc)
   ATP [cytosol] + Chloramphenicol [cytosol] + H2O [cytosol] -> ADP [cytosol] + Chloramphenicol [extracellular space] + H+ [cytosol] + Phosphate [cytosol]
   Genes: k141_5_504

2. Formaldehyde extrusion  pp (FALDtpp2)
   Formaldehyde [cytosol] + H+ [periplasm] -> Formaldehyde [periplasm] + H+ [cytosol]
   Genes: k141_26_59

3. Phenylethanol extrusiont via ABC system (PEALtabc)
   ATP [cytosol] + H2O [cytosol] + Phenylethyl alcohol [cytosol] -> ADP [cytosol] + H+ [cytosol] + Phenylethyl alcohol [extracellular space] + Phosphate [cytosol]
   Genes: k141_5_504

Genes: k141_5_504, k141_26_59